AGORA2 Pseudomonas putida B001: genome-scale metabolic model of Pseudomonas putida B001 (version 2.01)
AGORA2 reconstructs the metabolism of human-associated microbes: drafts from KBase/ModelSEED refined with the DEMETER pipeline (Heinken et al. 2023, PMID 36658342).

The model has 1730 reactions, 1473 metabolites and 1050 genes. Metabolites by compartment: cytoplasm 1147, extracellular 163, periplasm 163.
Reactions are grouped by the subsystem they have in other AGORA2 strains.

Subsystems (reactions, genes):
- Transport, periplasmatic: 365, 0
- Exchange/demand reaction: 180, 105
- Glycerophospholipid metabolism: 172, 27
- Fatty acid synthesis: 124, 23
- Nucleotide interconversion: 57, 35
- Valine, leucine, and isoleucine metabolism: 48, 47
- Arginine and proline metabolism: 35, 46
- Vitamin B12 metabolism: 33, 30
- Cell wall biosynthesis: 33, 22
- Lipopolysaccharide biosynthesis: 30, 18
- Citric acid cycle: 25, 32
- Pentose phosphate pathway: 25, 27
- Glycolysis/gluconeogenesis: 25, 44
- Methionine and cysteine metabolism: 24, 37
- Folate metabolism: 24, 27
- Glycine, serine, alanine, and threonine metabolism: 23, 55
- Ubiquinone and other terpenoid-quinone biosynthesis: 21, 8
- Respiration: 21, 20
- Phenylalanine metabolism: 20, 41
- Glyoxylate and dicarboxylate metabolism: 20, 35
- Lysine metabolism: 19, 16
- Histidine metabolism: 19, 32
- Peptide metabolism: 18, 3
- Pyruvate metabolism: 17, 30
- Biotin metabolism: 15, 8
- Butanoate metabolism: 15, 21
- Tyrosine metabolism: 14, 29
- Vitamin B2 metabolism: 14, 16
- NAD metabolism: 14, 15
- Terpenoid backbone biosynthesis: 14, 8
- Vitamin B6 metabolism: 13, 21
- Thiamine metabolism: 13, 13
- Pyrimidine catabolism: 13, 9
- CoA synthesis: 12, 12
- Purine synthesis: 12, 12
- Glutamate metabolism: 11, 20
- Benzoate degradation: 10, 14
- Tryptophan metabolism: 10, 16
- Alanine and aspartate metabolism: 10, 30
- Fatty acid oxidation: 9, 9
- Aminosugar metabolism: 9, 13
- Sulfur metabolism: 9, 19
- Pyrimidine synthesis: 9, 18
- Heme synthesis: 9, 10
- Drug metabolism: 8, 4
- Glutathione metabolism: 8, 9
- Propanoate metabolism: 8, 14
- Purine catabolism: 7, 12
- Urea cycle: 7, 10
- Fructose and mannose metabolism: 6, 7
- Pentose and glucuronate interconversions: 5, 8
- Beta-alanine metabolism: 5, 17
- Ascorbate and aldarate metabolism: 5, 4
- Starch and sucrose metabolism: 5, 6
- Nitrogen metabolism: 5, 3
- Nucleotide salvage pathway: 4, 4
- Tetrahydrobiopterin metabolism: 4, 5
- Unassigned: 4, 3
- Cholesterol metabolism: 3, 2
- Naphthalene degradation: 3, 1
- Others: 3, 7
- Inositol phosphate metabolism: 3, 1
- ROS detoxification: 3, 7
- Polycyclic aromatic hydrocarbon degradation: 2, 1
- Aminobenzoate degradation: 2, 4
- Transport, extracellular: 2, 1
- Nucleotide sugar metabolism: 2, 3
- Galactose metabolism: 2, 7
- tRNA Charging: 2, 2
- Reactions with no subsystem: 2, 1
- Carbon fixation pathways in prokaryotes: 1, 5
- Miscellaneous: 1, 1
- Selenoamino acid metabolism: 1, 1
- Biosynthesis of siderophore group nonribosomal peptides: 1, 3
- Aminophosphonate metabolism: 1, 1
- Oxidative phosphorylation: 1, 1
- Lipoate metabolism: 1, 1